Lactobacillus apis strain Hma11 (Tjmoutinho/Lactobacillus): Glutathione metabolism
Organism: Lactobacillus apis
3 reactions and 3 genes.
The model file names no subsystems; reactions are grouped by the subsystem or pathway that their identifiers have in BiGG, VMH, KEGG or MetaCyc, so a group may be only a fragment of its pathway.

- H2O + Cys-Gly <-> Glycine + L-Cysteine in the cytosol. L-cysteinylglycine dipeptidase (EC 3.4.11.1, 3.4.11.2, 3.4.11.23), encoded by 303541_._3_._peg_._543 or 303541_._3_._peg_._1029.
- L-Glutamate + Cys-Gly -> H2O + GSH in the cytosol. glutathione gamma-glutamylaminopeptidase (EC 2.3.2.2, 3.4.19.13), no gene assigned.
- 2 GSH + H2S2O3 <-> H+ + Sulfite + Oxidized glutathione + H2S in the cytosol. Thiosulfate:thiol sulfurtransferase (EC 2.8.1.3), encoded by 303541_._3_._peg_._753.